Caprolactam degradation in Thermus thermophilus (strain HB8 / ATCC 27634 / DSM 579)
Subsystem of Path2Models BMID000000140498, a genome-scale metabolic model of Thermus thermophilus (strain HB8 / ATCC 27634 / DSM 579). It holds 2 reactions and 4 genes.
The model assigns no subsystems; reactions are grouped by the KEGG pathway of their KEGG reaction, so a group may be only a fragment of its pathway. Arrows are two-way because the pipeline did not curate directions.

reaction | equation | compartment | EC | gene rule | PMID
MNXR60329_i: (3S)-3-hydroxyacyl-CoA hydro-lyase | H2O + 2,3-didehydroadipoyl-CoA <=> 3-hydroxyadipyl-CoA | intracellular | 4.2.1.17 | TTH_RS01135 | -
MNXR60328_i: (S)-3-hydroxyacyl-CoA:NAD+ oxidoreductase | H(+) + NADH(2-) + 3-oxoadipyl-CoA(5-) <=> 3-hydroxyadipyl-CoA + NAD(+) | intracellular | 1.1.1.157, 1.1.1.35 | TTH_RS06400 or MetaCyc_GH8R_923_MONOMER or MetaCyc_GH8R_1296_MONOMER | -